Pentose phosphate pathway in Bacteroides fragilis (strain ATCC 25285 / NCTC 9343)
Subsystem of Path2Models BMID000000141444, a genome-scale metabolic model of Bacteroides fragilis (strain ATCC 25285 / NCTC 9343). It holds 18 reactions and 18 genes.
The model assigns no subsystems; reactions are grouped by the KEGG pathway of their KEGG reaction, so a group may be only a fragment of its pathway. Arrows are two-way because the pipeline did not curate directions.

reaction | equation | compartment | EC | gene rule | PMID
D-fructose-1,6-bisphosphate D-glyceraldehyde-3-phosphate-lyase (glycerone-phosphate-forming) | D-fructofuranose 1,6-bisphosphate(4-) <=> D-glyceraldehyde 3-phosphate + glycerone phosphate | intracellular | 4.1.2.13 | BF3090 or BF3138 | -
2-dehydro-3-deoxy-D-gluconate-6-phosphate D-glyceraldehyde-3-phosphate-lyase | pyruvate + D-glyceraldehyde 3-phosphate <=> 2-dehydro-3-deoxy-6-phosphonato-D-gluconate(3-) | intracellular | 4.1.2.-, 4.1.2.14 | BF2718 | -
ATP:2-dehydro-3-deoxy-D-gluconate 6-phosphotransferase | H(+) + 2-dehydro-3-deoxy-6-phosphonato-D-gluconate(3-) + ADP <=> ATP + 2-dehydro-3-deoxy-D-gluconate | intracellular | 2.7.1.45 | BF2719 | -
2-deoxy-D-ribose-5-phosphate acetaldehyde-lyase (D-glyceraldehyde-3-phosphate-forming) | D-glyceraldehyde 3-phosphate + acetaldehyde <=> 2-deoxy-D-ribofuranose 5-phosphate(2-) | intracellular | 4.1.2.4 | BF0108 | -
Sedoheptulose-7-phosphate:D-glyceraldehyde-3-phosphate glycolaldehyde transferase | sedoheptulose 7-phosphate(2-) + D-glyceraldehyde 3-phosphate <=> D-xylulose 5-phosphate(2-) + D-ribose 5-phosphate | intracellular | 2.2.1.1 | BF1660 | -
ATP:D-ribose-5-phosphate diphosphotransferase | H(+) + AMP + 5-phosphoribosyl diphosphate <=> ATP + D-ribose 5-phosphate | intracellular | 2.7.6.1 | BF2280 | -
D-ribose-5-phosphate aldose-ketose-isomerase | D-ribulose 5-phosphate(2-) <=> D-ribose 5-phosphate | intracellular | 5.3.1.20, 5.3.1.6 | BF1659 or BF3474 | -
D-Ribulose-5-phosphate 3-epimerase | D-xylulose 5-phosphate(2-) <=> D-ribulose 5-phosphate(2-) | intracellular | 5.1.3.1 | BF3672 | -
6-phospho-D-gluconate:NADP+ 2-oxidoreductase (decarboxylating) | CO(2) + D-ribulose 5-phosphate(2-) + NADPH <=> 6-phosphonatooxy-D-gluconate + NADP(+) | intracellular | 1.1.1.-, 1.1.1.44 | BF1919 | -
6-Phospho-D-glucono-1,5-lactone lactonohydrolase | H2O + 6-O-phosphono-D-glucono-1,5-lactone <=> H(+) + 6-phosphonatooxy-D-gluconate | intracellular | 3.1.1.31 | BF1921 | -
D-glucose-6-phosphate:NADP+ 1-oxidoreductase | H(+) + 6-O-phosphono-D-glucono-1,5-lactone + NADPH <=> NADP(+) + beta-D-glucose 6-phosphate(2-) | intracellular | 1.1.1.49 | BF1920 | -
alpha-D-Glucose 6-phosphate ketol-isomerase | alpha-D-glucose 6-phosphate(2-) <=> beta-D-glucose 6-phosphate(2-) | intracellular | 5.1.3.15, 5.3.1.9 | BF3604 | -
D-Fructose 6-phosphate:D-glyceraldehyde-3-phosphate glycolaldehyde transferase | D-xylulose 5-phosphate(2-) + D-erythrose 4-phosphate(2-) <=> D-glyceraldehyde 3-phosphate + beta-D-fructofuranose 6-phosphate(2-) | intracellular | 2.2.1.1 | BF1660 | -
sedoheptulose-7-phosphate:D-glyceraldehyde-3-phosphate glyceronetransferase | D-erythrose 4-phosphate(2-) + beta-D-fructofuranose 6-phosphate(2-) <=> sedoheptulose 7-phosphate(2-) + D-glyceraldehyde 3-phosphate | intracellular | 2.2.1.2 | BF3082 | -
ATP:D-fructose-6-phosphate 1-phosphotransferase | H(+) + D-fructofuranose 1,6-bisphosphate(4-) + ADP <=> ATP + beta-D-fructofuranose 6-phosphate(2-) | intracellular | 2.7.1.11 | BF0176 or BF3537 or BF1884 | -
D-Fructose-1,6-bisphosphate 1-phosphohydrolase | H2O + D-fructofuranose 1,6-bisphosphate(4-) <=> beta-D-fructofuranose 6-phosphate(2-) + phosphate | intracellular | 3.1.3.11 | BF1884 or BF0176 or BF3537 | -
alpha-D-Glucose 6-phosphate ketol-isomerase | beta-D-fructofuranose 6-phosphate(2-) <=> alpha-D-glucose 6-phosphate(2-) | intracellular | 5.3.1.9 | BF3604 | -
ADP:D-fructose-6-phosphate 1-phosphotransferase | H(+) + AMP + D-fructofuranose 1,6-bisphosphate(4-) <=> ADP + beta-D-fructofuranose 6-phosphate(2-) | intracellular | 2.7.1.146 | BF0176 or BF1884 or BF3537 | -